Ubiquinone and other terpenoid-quinone biosynthesis in Escherichia coli MS 185 1
Subsystem of AGORA2 Escherichia coli MS 185 1, a genome-scale metabolic model of Escherichia coli MS 185 1, version 2.01. It holds 28 reactions and 18 genes.

1. oxidoreductase (2OMMBOX), EC 1.14.13.-
   2-Octaprenyl-3-methyl-6-methoxy-1,4-benzoquinone + NADPH + O2 -> H2O + NADP+ + 2-Octaprenyl-3-methyl-5-hydroxy-6-methoxy-1,4-benzoquinone  (cytosol)
   Genes: 749546.3.3486_16.peg

2. 3-demethylubiquinone-9 3-o-methyltransferase (DMQMT2), EC 2.1.1.64
   S-Adenosyl-L-methionine + 2-Octaprenyl-3-methyl-5-hydroxy-6-methoxy-1,4-benzoquinone <-> S-Adenosyl-L-homocysteine + Ubiquinone-8  (cytosol)
   Genes: 749546.3.2662_11.peg or 749546.3.2662_11.peg

3. S-adenosylmethione,2-demthylmenaquinone methyltransferase (menaquinone 7) (AMMQT72)
   S-Adenosyl-L-homocysteine + Menaquinol 7 + NADP+ -> 2-Demethylmenaquinone 7 + S-Adenosyl-L-methionine + NADPH  (cytosol)

4. 1,4-dihydroxy-2-naphthoate polyprenyltransferase (DHNAOT7), EC 2.5.1.74
   2-Demethylmenaquinone 7 + CO2 + NADH + Diphosphate -> 1,4-Dihydroxy-2-naphthoate + all-trans-Heptaprenyl diphosphate + NAD+  (cytosol)

5. 1,4-dihydroxy-2-naphthoate octaprenyltransferase (DHNAOT)
   1,4-Dihydroxy-2-naphthoate + all-trans-Octaprenyl diphosphate -> 2-Demethylmenaquinone 8 + CO2 + H+ + Diphosphate  (cytosol)
   Genes: 749546.3.2542.peg

6. S-adenosylmethione:2-demthylmenaquinone methyltransferase (menaquinone 8) (AMMQT8r)
   2-Demethylmenaquinone 8 + S-Adenosyl-L-methionine <-> S-Adenosyl-L-homocysteine + H+ + Menaquinone 8  (cytosol)
   Genes: 749546.3.1234.peg

7. 1,4-dihydroxy-2-naphthoate octaprenyltransferase (DHNAOT4), EC 2.5.1.74
   1,4-Dihydroxy-2-naphthoate + H+ + all-trans-Octaprenyl diphosphate -> 2-Demethylmenaquinol 8 + CO2 + Diphosphate  (cytosol)

8. S-adenosylmethione:2-demthylmenaquinole methyltransferase (menaquinone 8) (AMMQLT8), EC 2.1.1.163
   2-Demethylmenaquinol 8 + S-Adenosyl-L-methionine -> S-Adenosyl-L-homocysteine + H+ + Menaquinol 8  (cytosol)

9. 3-Dimethylubiquinonol 3-methyltransferase (DMQMT), EC 2.1.1.64
   2-Octaprenyl-3-methyl-5-hydroxy-6-methoxy-1,4-benzoquinol + S-Adenosyl-L-methionine -> S-Adenosyl-L-homocysteine + H+ + Ubiquinol-8  (cytosol)

10. 2-octaprenyl-6-hydroxyphenol methylase (OHPHM), EC 2.1.1.222, 2.1.1.64
   2-Octaprenyl-6-hydroxyphenol + S-Adenosyl-L-methionine -> 2-Octaprenyl-6-methoxyphenol + S-Adenosyl-L-homocysteine + H+  (cytosol)
   Genes: 749546.3.2662_11.peg or 749546.3.2662_11.peg

11. 2-octaprenyl-6-methoxyphenol hydroxylase (2OMPHH), EC 1.14.13.-
   2-Octaprenyl-6-methoxyphenol + O2 -> 2-Octaprenyl-6-methoxy-1,4-benzoquinone + H2O  (cytosol)
   Genes: 749546.3.3325.peg

12. 2-octaprenyl-6-methoxyphenol hydroxylase (anaerobic) (OMPHHX3), EC 1.14.13.-
   2-Octaprenyl-6-methoxyphenol + 2 ATP + 3 H2O + NAD+ -> 2-Octaprenyl-6-methoxy-1,4-benzoquinol + 2 ADP + 3 H+ + NADH + 2 phosphate  (cytosol)

13. 2-Octaprenyl-6-methoxy-benzoquinol methylase (OMBZLM), EC 2.1.1.201
   2-Octaprenyl-6-methoxy-1,4-benzoquinol + S-Adenosyl-L-methionine -> 2-Octaprenyl-3-methyl-6-methoxy- 1,4-benzoquinol + S-Adenosyl-L-homocysteine + H+  (cytosol)

14. 2-Octaprenyl-3-methyl-6-methoxy-1,4-benzoquinol hydroxylase (anaerobic) (OMMBLHX3), EC 1.14.13.-
   2-Octaprenyl-3-methyl-6-methoxy- 1,4-benzoquinol + 2 ATP + 3 H2O + NAD+ -> 2-Octaprenyl-3-methyl-5-hydroxy-6-methoxy-1,4-benzoquinol + 2 ADP + 3 H+ + NADH + 2 phosphate  (cytosol)

15. Chorismate pyruvate lyase (CHRPL), EC 4.1.3.40
   chorismate -> 4-hydroxybenzoate + Pyruvate  (cytosol)
   Genes: 749546.3.996_1.peg

16. Hydroxybenzoate octaprenyltransferase (HBZOPT), EC 2.5.1.39
   4-hydroxybenzoate + all-trans-Octaprenyl diphosphate -> 3-Octaprenyl-4-hydroxybenzoate + Diphosphate  (cytosol)
   Genes: 749546.3.997_4.peg

17. Octaprenyl-hydroxybenzoate decarboxylase (OPHBDC), EC 4.1.1.-
   3-Octaprenyl-4-hydroxybenzoate + H+ -> 2-Octaprenylphenol + CO2  (cytosol)
   Genes: 749546.3.1226_6.peg

18. R04987 (NOPHMO), EC 1.14.13.-
   2-Octaprenylphenol + H+ + NADPH + O2 -> 2-Octaprenyl-6-hydroxyphenol + H2O + NADP+  (cytosol)
   Genes: 749546.3.3326.peg

19. 2-Octaprenylphenol hydroxylase (anaerobic) (OPHHX3)
   2-Octaprenylphenol + 2 ATP + 3 H2O + NAD+ -> 2-Octaprenyl-6-hydroxyphenol + 2 ADP + 3 H+ + NADH + 2 phosphate  (cytosol)

20. 2 succinyl 6 hydroxy 2 4 cyclohexadiene 1 carboxylate synthase (2S6HCC), EC 4.2.99.20, 2.2.1.9
   2-Oxoglutarate + H+ + Isochorismate <-> 2-Succinyl-6-hydroxy-2,4-cyclohexadiene-1-carboxylate + CO2 + Pyruvate  (cytosol)

21. O-succinylbenzoate-CoA synthase (SUCBZS), EC 4.2.1.-
   2-Succinyl-6-hydroxy-2,4-cyclohexadiene-1-carboxylate -> H2O + o-Succinylbenzoate  (cytosol)
   Genes: 749546.3.2697.peg

22. o-succinylbenzoate-CoA ligase (SUCBZL), EC 6.2.1.26
   ATP + CoA + o-Succinylbenzoate -> AMP + Diphosphate + O-Succinylbenzoyl-CoA  (cytosol)
   Genes: 749546.3.2695.peg or 749546.3.2696.peg

23. 1,4-dihydroxy-2-naphthoyl-CoA synthase (DHNAS)
   H+ + O-Succinylbenzoyl-CoA -> 1,4-Dihydroxy-2-naphthoyl-CoA + H2O  (cytosol)
   Genes: HMPREF9549_RS09605

24. 1,4-dihydroxy-2-naphthoyl-CoA hydrolase (NCOAH)
   1,4-Dihydroxy-2-naphthoyl-CoA + H2O -> CoA + 1,4-Dihydroxy-2-naphthoate + H+  (cytosol)
   Genes: 749546.3.4530.peg

25. naphthoate synthase (NPHS), EC 4.1.3.36
   O-Succinylbenzoyl-CoA -> CoA + 1,4-Dihydroxy-2-naphthoate  (cytosol)
   Genes: 749546.3.2698.peg

26. isochorismate synthase (ICHORS), EC 5.4.99.6
   chorismate <-> Isochorismate  (cytosol)
   Genes: 749546.3.2701.peg

27. 2-succinyl-5-enolpyruvyl-6-hydroxy-3-cyclohexene-1-carboxylic-acid synthase (SEPHCHS), EC 2.2.1.9
   2-Oxoglutarate + H+ + Isochorismate -> 2-Succinyl-5-enolpyruvyl-6-hydroxy-3-cyclohexene-1-carboxylate + CO2  (cytosol)
   Genes: 749546.3.2700.peg

28. 2-succinyl-6-hydroxy-2,4-cyclohexadiene-1-carboxylate synthase (SHCHCS3), EC 4.2.99.20
   2-Succinyl-5-enolpyruvyl-6-hydroxy-3-cyclohexene-1-carboxylate -> 2-Succinyl-6-hydroxy-2,4-cyclohexadiene-1-carboxylate + Pyruvate  (cytosol)
   Genes: 749546.3.2699.peg

Genes: 749546.3.3486_16.peg, 749546.3.3325.peg, 749546.3.1234.peg, 749546.3.996_1.peg, 749546.3.2542.peg, HMPREF9549_RS09605, 749546.3.2662_11.peg, 749546.3.997_4.peg, 749546.3.2701.peg, 749546.3.4530.peg, 749546.3.3326.peg, 749546.3.2698.peg, 749546.3.1226_6.peg, 749546.3.2700.peg, 749546.3.2699.peg, 749546.3.2695.peg, 749546.3.2696.peg, 749546.3.2697.peg